Glutamate metabolism in Escherichia coli O26 H11 str CFSAN001629
Subsystem of AGORA2 Escherichia coli O26 H11 str CFSAN001629, a genome-scale metabolic model of Escherichia coli O26 H11 str CFSAN001629, version 2.01. It holds 11 reactions and 18 genes.

reaction | equation | compartment | EC | gene rule | PMID
GLUR: glutamate racemase | D-Glutamate <=> L-glutamate | cytosol | 5.1.1.3 | 1232150.3.2146.peg | -
ABTAr: 4-aminobutyrate transaminase | 4-Aminobutanoate + 2-Oxoglutarate <=> L-glutamate + Succinic semialdehyde | cytosol | 2.6.1.19 | CFSAN001629_RS10700 or CFSAN001629_RS04850 | -
ALATA_L: L-Alanine Transaminase | 2-Oxoglutarate + L-alanine <=> L-glutamate + Pyruvate | cytosol | 2.6.1.2 | 1232150.3.4447.peg | -
GLNS: Glutamine Synthetase | ATP + L-glutamate + Ammonium => ADP + L-glutamine + proton + hydrogenphosphate | cytosol | 6.3.1.2 | 1232150.3.4867_18.peg | -
GLUN: glutaminase | L-glutamine + Water => L-glutamate + Ammonium | cytosol | 1.4.1.13, 1.4.7.1, 3.5.1.2, 3.5.1.38, 4.3.3.6, 6.3.4.2, 6.3.5.2, 6.3.5.4, 6.3.5.5 | 1232150.3.3566.peg or 1232150.3.3979.peg | -
GLUDC: Glutamate Decarboxylase | L-glutamate + proton => 4-Aminobutanoate + Carbon dioxide | cytosol | 4.1.1.15 | CFSAN001629_RS14610 or CFSAN001629_RS07025 | -
GLUDy: glutamate dehydrogenase (NADP) | L-glutamate + Water + Nicotinamide adenine dinucleotide phosphate <=> 2-Oxoglutarate + proton + Nicotinamide adenine dinucleotide phosphate - reduced + Ammonium | cytosol | 1.4.1.4 | 1232150.3.3670_8.peg | -
GLUOX: L-Glutamate:NADP+ oxidoreductase (transaminating) | 2 L-glutamate + Nicotinamide adenine dinucleotide phosphate <=> 2-Oxoglutarate + L-glutamine + proton + Nicotinamide adenine dinucleotide phosphate - reduced | cytosol | 1.4.1.13 | CFSAN001629_RS24635 and (CFSAN001629_RS12320 or CFSAN001629_RS24630) | -
GLUSx: glutamate synthase (NADH2) | 2-Oxoglutarate + L-glutamine + proton + Nicotinamide adenine dinucleotide - reduced => 2 L-glutamate + Nicotinamide adenine dinucleotide | cytosol | 1.4.1.13 | 1232150.3.1420_2.peg or 1232150.3.452_1.peg or 1232150.3.453_2.peg or 1232150.3.5511_2.peg | -
P5CD: 1-pyrroline-5-carboxylate dehydrogenase | 1-Pyrroline-5-carboxylate + 2 Water + Nicotinamide adenine dinucleotide => L-glutamate + proton + Nicotinamide adenine dinucleotide - reduced | cytosol | 1.5.1.12 | CFSAN001629_RS14075 | -
PUTA3: 1-pyrroline-5-carboxylate dehydrogenase | L-Glutamate 5-semialdehyde + Water + Nicotinamide adenine dinucleotide => L-glutamate + 2 proton + Nicotinamide adenine dinucleotide - reduced | cytosol | 1.5.1.12 | CFSAN001629_RS14075 | -